GintestinalisAssemblageBGS_B (maureencarey/paradigm): Fatty Acid Metabolism
Organism: an organism or community that the file does not name
13 reactions and 3 genes.
The model file names no subsystems; reactions are grouped by the subsystem or pathway that their identifiers have in BiGG, VMH, KEGG or MetaCyc, so a group may be only a fragment of its pathway.

1. Coniferonic acid:CoA ligase (AMP-forming)
   ATP + Coniferonic acid (18:4(5Z,9Z,12Z,15Z)) + CoA -> AMP + Coniferonyl-coa + H+ + Diphosphate  (cytoplasm)
   Genes: GSB_9062-t26_1-p1

2. Fatty acid  CoA ligase  tetradecenoate, EC 6.2.1.3
   ATP + CoA + Tetradecenoate (n-C14:1) -> AMP + Diphosphate + Tetradecenoyl-CoA (n-C14:1CoA)  (cytoplasm)
   Genes: GSB_113892-t26_1-p1 or GSB_9062-t26_1-p1

3. Pinolenic acid:CoA ligase (AMP-forming)
   ATP + CoA + Pinolenic acid (18:3(5Z,9Z,12Z)) -> AMP + Pinolenyl-coa + Diphosphate  (cytoplasm)
   Genes: GSB_9062-t26_1-p1

4. Long-Chain-Fatty-Acid Coenzyme A Ligase
   ATP + CoA + Dodecanoate (n-C12:0) -> AMP + Dodecanoyl-CoA (n-C12:0CoA) + Diphosphate  (cytoplasm)

5. Fatty acid synthase  n C240   lumped reaction
   9 H+ + 3 Malonyl CoA C24H33N7O19P3S + 6 NADPH + Octadecanoate (n-C18:0) -> 3 CO2 + 3 CoA + 3 H2O + 6 NADP+ + Tetracosanoate n C240  (cytoplasm)
   Genes: GSB_88581-t26_1-p1

6. Fatty acid synthase  n C260
   3 H+ + Malonyl CoA C24H33N7O19P3S + 2 NADPH + Tetracosanoate n C240 -> CO2 + CoA + H2O + Hexacosanoate n C260 + 2 NADP+  (cytoplasm)
   Genes: GSB_88581-t26_1-p1

7. Fatty acyl ACP hydrolase, EC 3.1.2.14
   H2O + Octadecanoyl-ACP (n-C18:0ACP) -> Acyl carrier protein + H+ + Octadecanoate (n-C18:0)  (cytoplasm)

8. Long-chain-fatty-acid-[acyl-carrier-protein] ligase (18:1(11Z))
   Acyl carrier protein + ATP + Octadecenoate (n-C18:1) -> AMP + H+ + Cis-octadec-11-enoyl-[acyl-carrier protein] (n-C18:1) + Diphosphate  (cytoplasm)
   Genes: GSB_9062-t26_1-p1

9. Long-chain-fatty-acid-[acyl-carrier-protein] ligase (18:0), EC 6.2.1.20
   Acyl carrier protein + ATP + Octadecanoate (n-C18:0) -> AMP + H+ + Octadecanoyl-ACP (n-C18:0ACP) + Diphosphate  (cytoplasm)
   Genes: GSB_9062-t26_1-p1

10. Long-chain-fatty-acid-[acyl-carrier-protein] ligase (18:1(9Z))
   Acyl carrier protein + ATP + Octadecenoate (18:1(9Z)) -> AMP + H+ + Cis-octadec-9-enoyl-[acyl-carrier protein] ((9Z)-n-C18:1) + Diphosphate  (cytoplasm)
   Genes: GSB_9062-t26_1-p1

11. Long-chain-fatty-acid-[acyl-carrier-protein] ligase (14:0), EC 6.2.1.20
   Acyl carrier protein + ATP + Tetradecanoate (n-C14:0) -> AMP + H+ + Myristoyl-ACP (n-C14:0ACP) + Diphosphate  (cytoplasm)
   Genes: GSB_9062-t26_1-p1

12. Long-chain-fatty-acid-[acyl-carrier-protein] ligase (16:0), EC 6.2.1.20
   Acyl carrier protein + ATP + Hexadecanoate (n-C16:0) -> AMP + H+ + Palmitoyl-ACP (n-C16:0ACP) + Diphosphate  (cytoplasm)
   Genes: GSB_9062-t26_1-p1

13. Long-chain-fatty-acid-[acyl-carrier-protein] ligase (16:1(9Z))
   Acyl carrier protein + ATP + Hexadecenoate (n-C16:1) -> AMP + H+ + Cis-hexadec-9-enoyl-[acyl-carrier protein] (n-C16:1) + Diphosphate  (cytoplasm)
   Genes: GSB_9062-t26_1-p1

Genes: GSB_88581-t26_1-p1, GSB_9062-t26_1-p1, GSB_113892-t26_1-p1